Cardiolipin Biosynthesis CL(i-13:0/16:0/16:0/i-24:0) (SMP0235406)

Organism: Homo sapiens
Category: Metabolite Pathway / Metabolic

Description:
Cardiolipin (CL) is an important component of the inner mitochondrial membrane where it constitutes about 20% of the total lipid composition. It is essential for the optimal function of numerous enzymes that are involved in mitochondrial energy metabolism (Wikipedia). Cardiolipin biosynthesis occurs mainly in the mitochondria, but there also exists an alternative synthesis route for CDP-diacylglycerol that takes place in the endoplasmic reticulum. This second route may supplement this pathway. All membrane-localized enzymes are coloured dark green in the image. First, dihydroxyacetone phosphate (or glycerone phosphate) from glycolysis is used by the cytosolic enzyme glycerol-3-phosphate dehydrogenase [NAD(+)] to synthesize sn-glycerol 3-phosphate. Second, the mitochondrial outer membrane enzyme glycerol-3-phosphate acyltransferase esterifies an acyl-group to the sn-1 position of sn-glycerol 3-phosphate to form 1-acyl-sn-glycerol 3-phosphate (lysophosphatidic acid or LPA). Third, the enzyme 1-acyl-sn-glycerol-3-phosphate acyltransferase converts LPA into phosphatidic acid (PA or 1,2-diacyl-sn-glycerol 3-phosphate) by esterifying an acyl-group to the sn-2 position of the glycerol backbone. PA is then transferred to the inner mitochondrial membrane to continue cardiolipin synthesis. Fourth, magnesium-dependent phosphatidate cytidylyltransferase catalyzes the conversion of PA into CDP-diacylglycerol. Fifth, CDP-diacylglycerol--glycerol-3-phosphate 3-phosphatidyltransferase synthesizes phosphatidylglycerophosphate (PGP). Sixth, phosphatidylglycerophosphatase and protein-tyrosine phosphatase dephosphorylates PGP to form phosphatidylglycerol (PG). Last, cardiolipin synthase catalyzes the synthesis of cardiolipin by transferring a phosphatidyl group from a second CDP-diacylglycerol to PG. It requires a divalent metal cation cofactor.

Proteins:
Glycerol-3-phosphate dehydrogenase [NAD(+)], cytoplasmic (GPD1, P21695); 1-Acyl-sn-glycerol-3-phosphate acyltransferase epsilon (AGPAT5, Q9NUQ2); Phosphatidate cytidylyltransferase 2 (CDS2, O95674); CDP-diacylglycerol--glycerol-3-phosphate 3-phosphatidyltransferase, mitochondrial (PGS1, Q32NB8); Phosphatidylglycerophosphatase and protein-tyrosine phosphatase 1 (PTPMT1, Q8WUK0); Cardiolipin synthase (CRLS1, Q9UJA2); Glycerol-3-phosphate acyltransferase

Genes in the diagram:
GPAM

Metabolites:
Coenzyme A; Cytidine monophosphate; Cytidine triphosphate; Dihydroxyacetone phosphate; Glycerol 3-phosphate; Hydrogen Ion; Isotridecanoyl-CoA; LysoPA(i-13:0/0:0); NAD; NADH; PG(16:0/16:0); Phosphate; Pyrophosphate; Water

Reactions among these elements:
1. Dihydroxyacetone phosphate + NADH => Glycerol 3-phosphate + NAD; catalyst: Glycerol-3-phosphate dehydrogenase [NAD(+)], cytoplasmic (GPD1)
2. Isotridecanoyl-CoA + Glycerol 3-phosphate => Coenzyme A + LysoPA(i-13:0/0:0); catalyst: Glycerol-3-phosphate acyltransferase (GPAM)

References:
PMID 16678169, PMID 21173190, PMID 22409430, PMID 18238778, PMID 16460752, PMID 24549054, PMID 7772607, PMID 14702039, PMID 17974005